Cardiolipin Biosynthesis CL(16:0/18:0/14:0/18:0) (SMP0318182)

Organism: Mus musculus
Category: Metabolite Pathway / Metabolic

Reactions among these elements
1. Dihydroxyacetone phosphate + NADH => Glycerol 3-phosphate + NAD; catalyst: Glycerol-3-phosphate dehydrogenase [NAD(+)], cytoplasmic (Gpd1)
2. LysoPA(16:0/0:0) + Stearoyl-CoA => PA(16:0/18:0) + Coenzyme A; catalyst: 1-Acyl-sn-glycerol-3-phosphate acyltransferase epsilon (Agpat5)
3. Cytidine triphosphate + PA(16:0/18:0) => Pyrophosphate + CDP-DG(16:0/18:0); catalyst: Phosphatidate cytidylyltransferase 2 (Cds2)
4. CDP-DG(16:0/18:0) + Glycerol 3-phosphate => PGP(16:0/18:0) + Cytidine monophosphate; catalyst: CDP-diacylglycerol--glycerol-3-phosphate 3-phosphatidyltransferase, mitochondrial (Pgs1)

Proteins
Glycerol-3-phosphate dehydrogenase [NAD(+)], cytoplasmic (Gpd1, P13707); Glycerol-3-phosphate dehydrogenase [NAD(+)], cytoplasmic (Gpd1, Q5DTS5); 1-Acyl-sn-glycerol-3-phosphate acyltransferase epsilon (Agpat5, Q9D1E8); 1-acyl-sn-glycerol-3-phosphate acyltransferase epsilon (Agpat5, Q8CGN6); Phosphatidate cytidylyltransferase 2 (Cds2, Q99L43); Phosphatidate cytidylyltransferase 2 (Cds2, Q6NSU1); CDP-diacylglycerol--glycerol-3-phosphate 3-phosphatidyltransferase, mitochondrial (Pgs1, Q8BHF7); CDP-diacylglycerol--glycerol-3-phosphate 3-phosphatidyltransferase, mitochondrial (Pgs1, Q8R4R7); Phosphatidylglycerophosphatase and protein-tyrosine phosphatase 1 (Ptpmt1, Q66GT5); Phosphatidylglycerophosphatase and protein-tyrosine phosphatase 1 (Ptpmt1, Q9D622); Glycerol-3-phosphate acyltransferase; Cardiolipin synthase

Genes in the diagram
Gpam, Crls1

Metabolites
CDP-DG(14:0/18:0); CDP-DG(16:0/18:0); Coenzyme A; Cytidine monophosphate; Cytidine triphosphate; Dihydroxyacetone phosphate; Glycerol 3-phosphate; Hydrogen Ion; LysoPA(16:0/0:0); NAD; NADH; PA(16:0/18:0); PG(16:0/16:0); PGP(16:0/18:0); Phosphate; Pyrophosphate; Stearoyl-CoA; Water

Summary
Cardiolipin (CL) is an important component of the inner mitochondrial membrane where it constitutes about 20% of the total lipid composition. It is essential for the optimal function of numerous enzymes that are involved in mitochondrial energy metabolism (Wikipedia). Cardiolipin biosynthesis occurs mainly in the mitochondria, but there also exists an alternative synthesis route for CDP-diacylglycerol that takes place in the endoplasmic reticulum. This second route may supplement this pathway. All membrane-localized enzymes are coloured dark green in the image. First, dihydroxyacetone phosphate (or glycerone phosphate) from glycolysis is used by the cytosolic enzyme glycerol-3-phosphate dehydrogenase [NAD(+)] to synthesize sn-glycerol 3-phosphate. Second, the mitochondrial outer membrane enzyme glycerol-3-phosphate acyltransferase esterifies an acyl-group to the sn-1 position of sn-glycerol 3-phosphate to form 1-acyl-sn-glycerol 3-phosphate (lysophosphatidic acid or LPA). Third, the enzyme 1-acyl-sn-glycerol-3-phosphate acyltransferase converts LPA into phosphatidic acid (PA or 1,2-diacyl-sn-glycerol 3-phosphate) by esterifying an acyl-group to the sn-2 position of the glycerol backbone. PA is then transferred to the inner mitochondrial membrane to continue cardiolipin synthesis. Fourth, magnesium-dependent phosphatidate cytidylyltransferase catalyzes the conversion of PA into CDP-diacylglycerol. Fifth, CDP-diacylglycerol--glycerol-3-phosphate 3-phosphatidyltransferase synthesizes phosphatidylglycerophosphate (PGP). Sixth, phosphatidylglycerophosphatase and protein-tyrosine phosphatase dephosphorylates PGP to form phosphatidylglycerol (PG). Last, cardiolipin synthase catalyzes the synthesis of cardiolipin by transferring a phosphatidyl group from a second CDP-diacylglycerol to PG. It requires a divalent metal cation cofactor.

References
PMID 3027100, PMID 3755721, PMID 3015943, PMID 1721057, PMID 16682971, PMID 16141072